One subsystem of AGORA2 Staphylococcus aureus subsp aureus 21342, a genome-scale metabolic model of Staphylococcus aureus subsp aureus 21342, version 2.01: 4 reactions and 5 genes.

1. acetolactate decarboxylase, EC 4.1.1.5
   (S)-2-Acetolactate + proton => (R)-Acetoin + Carbon dioxide  (cytosol)
   Genes: SA21342_RS05080 or SA21342_RS10700
   MetaNetX MNXR79588

2. acetoin dehydrogenase complex, EC 2.3.1.190
   (R)-Acetoin + Coenzyme A + Nicotinamide adenine dinucleotide <=> Acetaldehyde + Acetyl-CoA + proton + Nicotinamide adenine dinucleotide - reduced  (cytosol)
   MetaNetX MNXR9077

3. R R butanediol dehydrogenase, EC 1.1.1.4
   R R 2 3 Butanediol + Nicotinamide adenine dinucleotide <=> (R)-Acetoin + proton + Nicotinamide adenine dinucleotide - reduced  (cytosol)
   Genes: SA21342_RS07405
   MetaNetX MNXR79587

4. acyl-CoA dehydrogenase (butanoyl-CoA), EC 1.3.8.1
   crotonoyl-CoA(4-) + proton + Nicotinamide adenine dinucleotide - reduced <=> Butanoyl-CoA + Nicotinamide adenine dinucleotide  (cytosol)
   Genes: SA21342_RS06165 or SA21342_RS14345
   MetaNetX MNXR410

Genes: SA21342_RS05080, SA21342_RS10700, SA21342_RS06165, SA21342_RS14345, SA21342_RS07405

Subsystem: Butanoate metabolism